Pathway: Ribosome - Bacillus sp. N1-1
KEGG pathway bacn03010
Organism: Bacillus sp. N1-1 (Prokaryotes > Bacteria > Bacilli > Bacillus)
Projected from a reference pathway through KEGG orthologs, so not all of it need apply to this organism.
Only part of this genome's gene assignments is listed here.
Class: Genetic Information Processing > Translation

Genes:
  rplK (GNK04_00660): large subunit ribosomal protein L11 [K02867]
  rplN (GNK04_00775): large subunit ribosomal protein L14 [K02874]
  rplO (GNK04_00820): large subunit ribosomal protein L15 [K02876]
  rplP (GNK04_00760): large subunit ribosomal protein L16 [K02878]
  rplR (GNK04_00805): large subunit ribosomal protein L18 [K02881]
  rplT (GNK04_16095): large subunit ribosomal protein L20 [K02887]
  rplU (GNK04_15660): large subunit ribosomal protein L21 [K02888]
  rplW (GNK04_00735): large subunit ribosomal protein L23 [K02892]
  rplX (GNK04_00780): large subunit ribosomal protein L24 [K02895]
  rpmA (GNK04_15650): large subunit ribosomal protein L27 [K02899]
  rpmC (GNK04_00765): large subunit ribosomal protein L29 [K02904]
  rplC (GNK04_00725): large subunit ribosomal protein L3 [K02906]
  rpmD (GNK04_00815): large subunit ribosomal protein L30 [K02907]
  rpmG (GNK04_00645): large subunit ribosomal protein L33 [K02913]
  rpmG (GNK04_14710): large subunit ribosomal protein L33 [K02913]
  rpmH (GNK04_22920): large subunit ribosomal protein L34 [K02914]
  rpmJ (GNK04_00850): large subunit ribosomal protein L36 [K02919]
  rplE (GNK04_00785): large subunit ribosomal protein L5 [K02931]
  rplL (GNK04_00675): large subunit ribosomal protein L7/L12 [K02935]
  rplI (GNK04_22800): large subunit ribosomal protein L9 [K02939]
  rpsA (GNK04_13370): small subunit ribosomal protein S1 [K02945]
  rpsK (GNK04_00860): 30S ribosomal protein S11 [K02948]
  rpsL (GNK04_00700): small subunit ribosomal protein S12 [K02950]
  rpsM (GNK04_00855): small subunit ribosomal protein S13 [K02952]
  rpsN (GNK04_00790): small subunit ribosomal protein S14 [K02954]
  rpsN (GNK04_04935): small subunit ribosomal protein S14 [K02954]
  rpsN (GNK04_17220): small subunit ribosomal protein S14 [K02954]
  rpsP (GNK04_10205): small subunit ribosomal protein S16 [K02959]
  rpsQ (GNK04_00770): small subunit ribosomal protein S17 [K02961]
  rpsR (GNK04_22820): small subunit ribosomal protein S18 [K02963]
  rpsS (GNK04_00745): small subunit ribosomal protein S19 [K02965]
  rpsB (GNK04_10300): small subunit ribosomal protein S2 [K02967]
  rpsC (GNK04_00755): small subunit ribosomal protein S3 [K02982]
  rpsD (GNK04_16475): small subunit ribosomal protein S4 [K02986]
  rpsE (GNK04_00810): small subunit ribosomal protein S5 [K02988]
  GNK04_22830: 30S ribosomal protein S6 [K02990]
  rpsG (GNK04_00705): small subunit ribosomal protein S7 [K02992]
  rpsH (GNK04_00795): small subunit ribosomal protein S8 [K02994]
  rpsI (GNK04_00900): small subunit ribosomal protein S9 [K02996]
